One subsystem of blankName (bsc-life/mteapy), a genome-scale metabolic model of Homo sapiens: 4179 reactions and 583 genes (part 5 of 19).

reaction | equation | compartment | EC | gene rule | PMID
MAR05077 | alanine [extracellular] → alanine [cytosol] | several | - | (SLC7A8 and SLC3A2) or SLC7A2 or SLC7A5 or SLC36A1 or SLC7A10 or SLC7A1 or SLC43A1 or SLC7A7 or SLC7A3 or SLC43A2 | 12930836, 16288981, 911815, 10049700, 10574970, 11389679, 11557028, 11564694, 12824232, 14574404
MAR05473 | alanine [cytosol] + glutamine [extracellular] ⇌ alanine [extracellular] + glutamine [cytosol] | several | - | SLC7A5 or SLC7A10 or SLC3A2 | 14770309, 14770310
MAR05305 | alanine [extracellular] + Na+ [extracellular] → alanine [cytosol] + Na+ [cytosol] | several | - | SLC7A2 or SLC6A15 or SLC1A5 or SLC38A1 or SLC1A4 or SLC38A2 or SLC38A4 or SLC7A1 or SLC7A3 or SLC6A19 | 12845534, 10823827, 11452978, 15632147
MAR05474 | alanine [cytosol] + serine [extracellular] ⇌ alanine [extracellular] + serine [cytosol] | several | - | SLC7A5 | 14770309, 14770310
MAR05307 | alanine [extracellular] + H+ [cytosol] + 2 Na+ [extracellular] → alanine [cytosol] + H+ [extracellular] + 2 Na+ [cytosol] | several | - | SLC38A5 or SLC38A3 | -
MAR05475 | alanine [cytosol] + methionine [extracellular] ⇌ alanine [extracellular] + methionine [cytosol] | several | - | SLC7A5 | 14770309, 14770310
MAR05476 | alanine [cytosol] + tryptophan [extracellular] ⇌ alanine [extracellular] + tryptophan [cytosol] | several | - | SLC7A5 | 14770309, 14770310
MAR05477 | alanine [cytosol] + phenylalanine [extracellular] ⇌ alanine [extracellular] + phenylalanine [cytosol] | several | - | SLC7A5 | 14770309, 14770310
MAR05478 | alanine [cytosol] + tyrosine [extracellular] ⇌ alanine [extracellular] + tyrosine [cytosol] | several | - | SLC7A5 | 14770309, 14770310
MAR05479 | alanine [cytosol] + cysteine [extracellular] ⇌ alanine [extracellular] + cysteine [cytosol] | several | - | SLC7A5 | 14770309, 14770310
MAR05480 | alanine [cytosol] + leucine [extracellular] ⇌ alanine [extracellular] + leucine [cytosol] | several | - | SLC7A5 | 14770309, 14770310
MAR05481 | alanine [cytosol] + proline [extracellular] ⇌ alanine [extracellular] + proline [cytosol] | several | - | SLC7A5 | 14770309, 14770310
MAR05482 | alanine [cytosol] + asparagine [extracellular] ⇌ alanine [extracellular] + asparagine [cytosol] | several | - | SLC7A5 | 14770309, 14770310
MAR05483 | alanine [cytosol] + valine [extracellular] ⇌ alanine [extracellular] + valine [cytosol] | several | - | SLC7A5 | 14770309, 14770310
MAR05484 | alanine [cytosol] + threonine [extracellular] ⇌ alanine [extracellular] + threonine [cytosol] | several | - | SLC7A5 | 14770309, 14770310
MAR05485 | alanine [cytosol] + homoserine [extracellular] ⇌ alanine [extracellular] + homoserine [cytosol] | several | - | SLC7A5 | 14770309, 14770310
MAR05486 | alanine [cytosol] + isoleucine [extracellular] ⇌ alanine [extracellular] + isoleucine [cytosol] | several | - | SLC7A5 | 14770309, 14770310
MAR05602 | alanine [extracellular] + glycine [cytosol] + Na+ [extracellular] → alanine [cytosol] + glycine [extracellular] + Na+ [cytosol] | several | - | SLC7A6 or SLC7A5 | 14770309, 14770310
MAR05587 | alanine [cytosol] + glycine [extracellular] + Na+ [extracellular] → alanine [extracellular] + glycine [cytosol] + Na+ [cytosol] | several | - | SLC7A6 or SLC7A5 | 14770309, 14770310
MAR05603 | alanine [extracellular] + glutamine [cytosol] + Na+ [extracellular] → alanine [cytosol] + glutamine [extracellular] + Na+ [cytosol] | several | - | SLC7A6 or SLC1A5 | 14770309, 14770310
MAR05618 | alanine [cytosol] + glutamine [extracellular] + Na+ [extracellular] → alanine [extracellular] + glutamine [cytosol] + Na+ [cytosol] | several | - | SLC7A6 or SLC1A5 | 14770309, 14770310
MAR05604 | alanine [extracellular] + Na+ [extracellular] + serine [cytosol] → alanine [cytosol] + Na+ [cytosol] + serine [extracellular] | several | - | SLC7A6 or SLC1A5 or SLC1A4 | 14770309, 14770310
MAR05633 | alanine [cytosol] + Na+ [extracellular] + serine [extracellular] → alanine [extracellular] + Na+ [cytosol] + serine [cytosol] | several | - | SLC7A6 or SLC1A5 or SLC1A4 | 14770309, 14770310
MAR05605 | alanine [extracellular] + methionine [cytosol] + Na+ [extracellular] → alanine [cytosol] + methionine [extracellular] + Na+ [cytosol] | several | - | SLC7A6 or SLC7A5 | 14770309, 14770310
MAR05648 | alanine [cytosol] + methionine [extracellular] + Na+ [extracellular] → alanine [extracellular] + methionine [cytosol] + Na+ [cytosol] | several | - | SLC7A6 or SLC7A5 | 14770309, 14770310
MAR05606 | alanine [extracellular] + Na+ [extracellular] + tryptophan [cytosol] → alanine [cytosol] + Na+ [cytosol] + tryptophan [extracellular] | several | - | SLC7A6 or SLC7A5 | 14770309, 14770310
MAR05663 | alanine [cytosol] + Na+ [extracellular] + tryptophan [extracellular] → alanine [extracellular] + Na+ [cytosol] + tryptophan [cytosol] | several | - | SLC7A6 or SLC7A5 | 14770309, 14770310
MAR05607 | alanine [extracellular] + Na+ [extracellular] + phenylalanine [cytosol] → alanine [cytosol] + Na+ [cytosol] + phenylalanine [extracellular] | several | - | SLC7A6 or SLC7A5 | 14770309, 14770310
MAR05678 | alanine [cytosol] + Na+ [extracellular] + phenylalanine [extracellular] → alanine [extracellular] + Na+ [cytosol] + phenylalanine [cytosol] | several | - | SLC7A6 | 14770309, 14770310
MAR05608 | alanine [extracellular] + Na+ [extracellular] + tyrosine [cytosol] → alanine [cytosol] + Na+ [cytosol] + tyrosine [extracellular] | several | - | SLC7A6 or SLC7A5 | 14770309, 14770310
MAR05693 | alanine [cytosol] + Na+ [extracellular] + tyrosine [extracellular] → alanine [extracellular] + Na+ [cytosol] + tyrosine [cytosol] | several | - | SLC7A6 | 14770309, 14770310
MAR05609 | alanine [extracellular] + cysteine [cytosol] + Na+ [extracellular] → alanine [cytosol] + cysteine [extracellular] + Na+ [cytosol] | several | - | SLC7A6 or SLC1A5 or SLC1A4 | 14770309, 14770310
MAR05708 | alanine [cytosol] + cysteine [extracellular] + Na+ [extracellular] → alanine [extracellular] + cysteine [cytosol] + Na+ [cytosol] | several | - | SLC7A6 or SLC1A5 or SLC1A4 | 14770309, 14770310
MAR05610 | alanine [extracellular] + leucine [cytosol] + Na+ [extracellular] → alanine [cytosol] + leucine [extracellular] + Na+ [cytosol] | several | - | SLC7A6 or SLC7A5 | 14770309, 14770310
MAR05723 | alanine [cytosol] + leucine [extracellular] + Na+ [extracellular] → alanine [extracellular] + leucine [cytosol] + Na+ [cytosol] | several | - | SLC7A6 | 14770309, 14770310
MAR05611 | alanine [extracellular] + Na+ [extracellular] + proline [cytosol] → alanine [cytosol] + Na+ [cytosol] + proline [extracellular] | several | - | SLC7A6 or SLC7A5 | 14770309, 14770310
MAR05738 | alanine [cytosol] + Na+ [extracellular] + proline [extracellular] → alanine [extracellular] + Na+ [cytosol] + proline [cytosol] | several | - | SLC7A6 | 14770309, 14770310
MAR05612 | alanine [extracellular] + asparagine [cytosol] + Na+ [extracellular] → alanine [cytosol] + asparagine [extracellular] + Na+ [cytosol] | several | - | SLC7A6 or SLC1A5 | 14770309, 14770310
MAR05753 | alanine [cytosol] + asparagine [extracellular] + Na+ [extracellular] → alanine [extracellular] + asparagine [cytosol] + Na+ [cytosol] | several | - | SLC7A6 or SLC1A5 | 14770309, 14770310
MAR05613 | alanine [extracellular] + Na+ [extracellular] + valine [cytosol] → alanine [cytosol] + Na+ [cytosol] + valine [extracellular] | several | - | SLC7A6 or SLC7A5 | 14770309, 14770310
MAR05768 | alanine [cytosol] + Na+ [extracellular] + valine [extracellular] → alanine [extracellular] + Na+ [cytosol] + valine [cytosol] | several | - | SLC7A6 | 14770309, 14770310
MAR05614 | alanine [extracellular] + Na+ [extracellular] + threonine [cytosol] → alanine [cytosol] + Na+ [cytosol] + threonine [extracellular] | several | - | SLC7A6 or SLC1A5 or SLC1A4 | 14770309, 14770310
MAR05783 | alanine [cytosol] + Na+ [extracellular] + threonine [extracellular] → alanine [extracellular] + Na+ [cytosol] + threonine [cytosol] | several | - | SLC7A6 or SLC1A5 or SLC1A4 | 14770309, 14770310
MAR05615 | alanine [extracellular] + homoserine [cytosol] + Na+ [extracellular] → alanine [cytosol] + homoserine [extracellular] + Na+ [cytosol] | several | - | SLC7A6 or SLC7A5 | 14770309, 14770310
MAR05798 | alanine [cytosol] + homoserine [extracellular] + Na+ [extracellular] → alanine [extracellular] + homoserine [cytosol] + Na+ [cytosol] | several | - | SLC7A6 | 14770309, 14770310
MAR05616 | alanine [extracellular] + isoleucine [cytosol] + Na+ [extracellular] → alanine [cytosol] + isoleucine [extracellular] + Na+ [cytosol] | several | - | SLC7A6 or SLC7A5 | 14770309, 14770310
MAR05813 | alanine [cytosol] + isoleucine [extracellular] + Na+ [extracellular] → alanine [extracellular] + isoleucine [cytosol] + Na+ [cytosol] | several | - | SLC7A6 | 14770309, 14770310
MAR05832 | alanine [extracellular] + lysine [cytosol] + Na+ [extracellular] → alanine [cytosol] + lysine [extracellular] + Na+ [cytosol] | several | - | SLC7A6 | 14770309, 14770310
MAR05908 | alanine [cytosol] + lysine [extracellular] → alanine [extracellular] + lysine [cytosol] | several | - | SLC7A9 and SLC7A6 and SLC3A1 | 14770309, 14770310
MAR05833 | alanine [extracellular] + arginine [cytosol] + Na+ [extracellular] → alanine [cytosol] + arginine [extracellular] + Na+ [cytosol] | several | - | SLC7A6 | 14770309, 14770310
MAR05924 | alanine [cytosol] + arginine [extracellular] → alanine [extracellular] + arginine [cytosol] | several | - | SLC7A9 and SLC7A6 and SLC3A1 | 14770309, 14770310
MAR05834 | alanine [extracellular] + Na+ [extracellular] + ornithine [cytosol] → alanine [cytosol] + Na+ [cytosol] + ornithine [extracellular] | several | - | SLC7A6 | 14770309, 14770310
MAR05940 | alanine [cytosol] + ornithine [extracellular] → alanine [extracellular] + ornithine [cytosol] | several | - | SLC7A9 and SLC7A6 and SLC3A1 | 14770309, 14770310
MAR05835 | alanine [extracellular] + histidine [cytosol] + Na+ [extracellular] → alanine [cytosol] + histidine [extracellular] + Na+ [cytosol] | several | - | SLC7A6 | 14770309, 14770310
MAR05956 | alanine [cytosol] + histidine [extracellular] → alanine [extracellular] + histidine [cytosol] | several | - | SLC7A9 and SLC7A6 and SLC3A1 | 14770309, 14770310
MAR05836 | alanine [extracellular] + citrulline [cytosol] + Na+ [extracellular] → alanine [cytosol] + citrulline [extracellular] + Na+ [cytosol] | several | - | SLC7A6 | 14770309, 14770310
MAR05972 | alanine [cytosol] + citrulline [extracellular] → alanine [extracellular] + citrulline [cytosol] | several | - | SLC7A9 and SLC7A6 and SLC3A1 | 14770309, 14770310
MAR06372 | alanine [extracellular] + H+ [extracellular] → alanine [cytosol] + H+ [cytosol] | several | - | SLC36A1 or SLC36A4 or SLC36A3 or SLC36A2 | 12748860
MAR05113 | alanine [cytosol] → alanine [mitochondria] | several | - | SFXN1 | 30442778
MAR04790 | alanine [cytosol] ⇌ alanine [peroxisome] | several | - | - | -
L-Alanine Reversible Transport via Proton Symport, Lysosomal | alanine [lysosome] + H+ [lysosome] ⇌ alanine [cytosol] + H+ [cytosol] | several | - | SLC36A1 | 11390972, 11959859
Transport of L-Cystine (L-Alanine antiport) by B0, +At Transporter | alanine [cytosol] + cystine [extracellular] → alanine [extracellular] + cystine [cytosol] | several | - | SLC7A9 and SLC3A1 | 10958334, 19184091, 18195088, 11546643
MAR09605 | alanine [extracellular] + H+ [cytosol] + Na+ [extracellular] → alanine [cytosol] + H+ [extracellular] + Na+ [cytosol] | several | - | SLC38A5 | -
Transport of Alanine by Y+Lat1 Or Y+Lat2 with Symporter of H | alanine [extracellular] + arginine [cytosol] + H+ [extracellular] → alanine [cytosol] + arginine [extracellular] + H+ [cytosol] | several | - | (SLC7A6 and SLC3A2) or (SLC7A7 and SLC3A2) | 11546643, 18195088
MAR05068 | arginine [extracellular] → arginine [cytosol] | several | - | SLC7A2 or SLC38A4 or SLC7A1 or SLC7A3 | 17466261, 7718542, 10049700, 10072483, 10391915, 10574970, 11004451, 11311135, 11389679, 11557028, 11564694, 11742812, 11827462, 12117417, 12824232, 14574404, 14770310, 7690540, 9751058, 9759917, 12883891, 16288981, 1904693, 4424190, 6432599, 9868191, 15465786, 16082501
MAR05578 | arginine [cytosol] + lysine [extracellular] ⇌ arginine [extracellular] + lysine [cytosol] | several | - | SLC7A6 or SLC7A5 or SLC3A2 | 14770309, 14770310
MAR05582 | arginine [cytosol] + ornithine [extracellular] ⇌ arginine [extracellular] + ornithine [cytosol] | several | - | SLC7A6 or SLC7A5 | 14770309, 14770310
MAR05583 | arginine [cytosol] + histidine [extracellular] ⇌ arginine [extracellular] + histidine [cytosol] | several | - | SLC7A6 or SLC7A5 | 14770309, 14770310
MAR05584 | arginine [cytosol] + citrulline [extracellular] ⇌ arginine [extracellular] + citrulline [cytosol] | several | - | SLC7A6 or SLC7A5 | 14770309, 14770310
MAR05923 | arginine [extracellular] + glycine [cytosol] → arginine [cytosol] + glycine [extracellular] | several | - | SLC7A9 and SLC7A6 and SLC3A1 | 14770309, 14770310
MAR05828 | arginine [cytosol] + glycine [extracellular] + Na+ [extracellular] → arginine [extracellular] + glycine [cytosol] + Na+ [cytosol] | several | - | SLC7A6 | 14770309, 14770310
MAR05925 | arginine [extracellular] + glutamine [cytosol] → arginine [cytosol] + glutamine [extracellular] | several | - | SLC7A9 and SLC7A6 and SLC3A1 | 14770309, 14770310
MAR05838 | arginine [cytosol] + glutamine [extracellular] + Na+ [extracellular] → arginine [extracellular] + glutamine [cytosol] + Na+ [cytosol] | several | - | SLC7A6 | 14770309, 14770310
MAR05926 | arginine [extracellular] + serine [cytosol] → arginine [cytosol] + serine [extracellular] | several | - | SLC7A9 and SLC7A6 and SLC3A1 | 14770309, 14770310
MAR05843 | arginine [cytosol] + Na+ [extracellular] + serine [extracellular] → arginine [extracellular] + Na+ [cytosol] + serine [cytosol] | several | - | SLC7A6 | 14770309, 14770310
MAR05927 | arginine [extracellular] + methionine [cytosol] → arginine [cytosol] + methionine [extracellular] | several | - | SLC7A9 and SLC7A6 and SLC3A1 | 14770309, 14770310
MAR05848 | arginine [cytosol] + methionine [extracellular] + Na+ [extracellular] → arginine [extracellular] + methionine [cytosol] + Na+ [cytosol] | several | - | SLC7A6 | 14770309, 14770310
MAR05928 | arginine [extracellular] + tryptophan [cytosol] → arginine [cytosol] + tryptophan [extracellular] | several | - | SLC7A9 and SLC7A6 and SLC3A1 | 14770309, 14770310
MAR05853 | arginine [cytosol] + Na+ [extracellular] + tryptophan [extracellular] → arginine [extracellular] + Na+ [cytosol] + tryptophan [cytosol] | several | - | SLC7A6 | 14770309, 14770310
MAR05929 | arginine [extracellular] + phenylalanine [cytosol] → arginine [cytosol] + phenylalanine [extracellular] | several | - | SLC7A9 and SLC7A6 and SLC3A1 | 14770309, 14770310
MAR05858 | arginine [cytosol] + Na+ [extracellular] + phenylalanine [extracellular] → arginine [extracellular] + Na+ [cytosol] + phenylalanine [cytosol] | several | - | SLC7A6 | 14770309, 14770310
MAR05930 | arginine [extracellular] + tyrosine [cytosol] → arginine [cytosol] + tyrosine [extracellular] | several | - | SLC7A9 and SLC7A6 and SLC3A1 | 14770309, 14770310
MAR05863 | arginine [cytosol] + Na+ [extracellular] + tyrosine [extracellular] → arginine [extracellular] + Na+ [cytosol] + tyrosine [cytosol] | several | - | SLC7A6 | 14770309, 14770310
MAR05931 | arginine [extracellular] + cysteine [cytosol] → arginine [cytosol] + cysteine [extracellular] | several | - | SLC7A9 and SLC7A6 and SLC3A1 | 14770309, 14770310
MAR05868 | arginine [cytosol] + cysteine [extracellular] + Na+ [extracellular] → arginine [extracellular] + cysteine [cytosol] + Na+ [cytosol] | several | - | SLC7A6 | 14770309, 14770310
MAR05932 | arginine [extracellular] + leucine [cytosol] → arginine [cytosol] + leucine [extracellular] | several | - | SLC7A9 and SLC7A6 and SLC3A1 | 14770309, 14770310
MAR05873 | arginine [cytosol] + leucine [extracellular] + Na+ [extracellular] → arginine [extracellular] + leucine [cytosol] + Na+ [cytosol] | several | - | SLC7A6 or SLC7A7 or SLC3A2 | 14770309, 14770310
MAR05933 | arginine [extracellular] + proline [cytosol] → arginine [cytosol] + proline [extracellular] | several | - | SLC7A9 and SLC7A6 and SLC3A1 | 14770309, 14770310
MAR05878 | arginine [cytosol] + Na+ [extracellular] + proline [extracellular] → arginine [extracellular] + Na+ [cytosol] + proline [cytosol] | several | - | SLC7A6 | 14770309, 14770310
MAR05934 | arginine [extracellular] + asparagine [cytosol] → arginine [cytosol] + asparagine [extracellular] | several | - | SLC7A9 and SLC7A6 and SLC3A1 | 14770309, 14770310
MAR05883 | arginine [cytosol] + asparagine [extracellular] + Na+ [extracellular] → arginine [extracellular] + asparagine [cytosol] + Na+ [cytosol] | several | - | SLC7A6 | 14770309, 14770310
MAR05935 | arginine [extracellular] + valine [cytosol] → arginine [cytosol] + valine [extracellular] | several | - | SLC7A9 and SLC7A6 and SLC3A1 | 14770309, 14770310
MAR05888 | arginine [cytosol] + Na+ [extracellular] + valine [extracellular] → arginine [extracellular] + Na+ [cytosol] + valine [cytosol] | several | - | SLC7A6 | 14770309, 14770310
MAR05936 | arginine [extracellular] + threonine [cytosol] → arginine [cytosol] + threonine [extracellular] | several | - | SLC7A9 and SLC7A6 and SLC3A1 | 14770309, 14770310
MAR05893 | arginine [cytosol] + Na+ [extracellular] + threonine [extracellular] → arginine [extracellular] + Na+ [cytosol] + threonine [cytosol] | several | - | SLC7A6 | 14770309, 14770310
MAR05937 | arginine [extracellular] + homoserine [cytosol] → arginine [cytosol] + homoserine [extracellular] | several | - | SLC7A9 and SLC7A6 and SLC3A1 | 14770309, 14770310
MAR05898 | arginine [cytosol] + homoserine [extracellular] + Na+ [extracellular] → arginine [extracellular] + homoserine [cytosol] + Na+ [cytosol] | several | - | SLC7A6 | 14770309, 14770310
MAR05938 | arginine [extracellular] + isoleucine [cytosol] → arginine [cytosol] + isoleucine [extracellular] | several | - | SLC7A9 and SLC7A6 and SLC3A1 | 14770309, 14770310
MAR05903 | arginine [cytosol] + isoleucine [extracellular] + Na+ [extracellular] → arginine [extracellular] + isoleucine [cytosol] + Na+ [cytosol] | several | - | SLC7A6 | 14770309, 14770310
MAR08629 | arginine [extracellular] + Na+ [extracellular] → arginine [cytosol] + Na+ [cytosol] | several | - | - | -
MAR06299 | arginine [cytosol] + lysine [mitochondria] + H+ [inner mitochondria] → arginine [mitochondria] + H+ [mitochondria] + lysine [cytosol] | several | - | SLC25A2 | 14598172
MAR06300 | arginine [mitochondria] + lysine [cytosol] + H+ [inner mitochondria] → arginine [cytosol] + H+ [mitochondria] + lysine [mitochondria] | several | - | SLC25A2 | 14598172
MAR06308 | arginine [cytosol] + ornithine [mitochondria] + H+ [inner mitochondria] → arginine [mitochondria] + H+ [mitochondria] + ornithine [cytosol] | several | - | SLC25A15 or SLC25A2 | 14598172
MAR06307 | arginine [mitochondria] + ornithine [cytosol] + H+ [inner mitochondria] → arginine [cytosol] + H+ [mitochondria] + ornithine [mitochondria] | several | - | SLC25A15 or SLC25A2 | 14598172
MAR06310 | arginine [cytosol] + histidine [mitochondria] + H+ [inner mitochondria] → arginine [mitochondria] + H+ [mitochondria] + histidine [cytosol] | several | - | SLC25A2 | 14598172
MAR06309 | arginine [mitochondria] + H+ [cytosol] + histidine [cytosol] → arginine [cytosol] + H+ [mitochondria] + histidine [mitochondria] | several | - | SLC25A2 | 14598172
MAR06312 | arginine [cytosol] + citrulline [mitochondria] + H+ [inner mitochondria] → arginine [mitochondria] + citrulline [cytosol] + H+ [mitochondria] | several | - | SLC25A2 | 14598172
MAR06311 | arginine [mitochondria] + citrulline [cytosol] + H+ [cytosol] → arginine [cytosol] + citrulline [mitochondria] + H+ [mitochondria] | several | - | SLC25A2 | 14598172
MAR06323 | arginine [cytosol] + H+ [inner mitochondria] → arginine [mitochondria] + H+ [mitochondria] | several | - | SLC25A15 or SLC25A2 | 14598172, 18406340
Arginine Mitochondrial Transport via Ornithine Carrier | arginine [cytosol] + H+ [mitochondria] ⇌ arginine [mitochondria] + H+ [cytosol] | several | 4.3.2.1 | SLC25A15 or SLC25A2 | 14598172, 8132483
Transport of Glutamine by Y+Lat1 Or Y+Lat2 with Symporter of H | arginine [cytosol] + glutamine [extracellular] + H+ [extracellular] → arginine [extracellular] + glutamine [cytosol] + H+ [cytosol] | several | - | (SLC7A6 and SLC3A2) or (SLC7A7 and SLC3A2) | 11546643, 18195088
MAR09592 | arginine [extracellular] + chloride [extracellular] + 2 Na+ [extracellular] → arginine [cytosol] + chloride [cytosol] + 2 Na+ [cytosol] | several | - | SLC6A9 or SLC6A14 | -
Transport of L-Histidine by Y+Lat1 Or Y+Lat2 Transporters | arginine [cytosol] + histidine [extracellular] + Na+ [extracellular] → arginine [extracellular] + histidine [cytosol] + Na+ [cytosol] | several | - | (SLC7A6 and SLC3A2) or (SLC7A7 and SLC3A2) | 11546643, 18195088
Arginine Transport by B0At3 | arginine [extracellular] + chloride [extracellular] + Na+ [extracellular] → arginine [cytosol] + chloride [cytosol] + Na+ [cytosol] | several | - | CLTRN and SLC6A18 | -
Transport of Histidine by Y+Lat1 Or Y+Lat2 with Symporter of H | arginine [cytosol] + H+ [extracellular] + histidine [extracellular] → arginine [extracellular] + H+ [cytosol] + histidine [cytosol] | several | - | (SLC7A6 and SLC3A2) or (SLC7A7 and SLC3A2) | 11546643, 18195088
Putrescine Export via Putrescine/Arginine Antiporter | arginine [extracellular] + putrescine [cytosol] → arginine [cytosol] + putrescine [extracellular] | several | 3.6.3.44 | SLC7A7 and SLC3A2 | -
Transport of Leucine by Y+Lat1 Or Y+Lat2 with Symporter of H | arginine [cytosol] + H+ [extracellular] + leucine [extracellular] → arginine [extracellular] + H+ [cytosol] + leucine [cytosol] | several | - | (SLC7A6 and SLC3A2) or (SLC7A7 and SLC3A2) | 11546643, 18195088
Transport by Y+Lat-2 into Extracellular Space | arginine [extracellular] + N1-acetylspermidine [cytosol] → arginine [cytosol] + N1-acetylspermidine [extracellular] | several | - | SLC7A6 and SLC3A2 | 18660501
Transport of Methionine by Y+Lat1 Or Y+Lat2 with Symporter of H | arginine [cytosol] + H+ [extracellular] + methionine [extracellular] → arginine [extracellular] + H+ [cytosol] + methionine [cytosol] | several | - | (SLC7A6 and SLC3A2) or (SLC7A7 and SLC3A2) | 11546643, 18195088
MAR05073 | methionine [cytosol] → methionine [extracellular] | several | - | (SLC7A8 and SLC3A2) or SLC7A2 or SLC7A5 or SLC36A1 or SLC7A1 or SLC43A1 or SLC7A7 or SLC7A3 or SLC43A2 | 12930836, 16288981, 911815, 10049700, 10574970, 11389679, 11557028, 11564694, 12824232, 14574404
MAR05324 | methionine [extracellular] + Na+ [extracellular] → methionine [cytosol] + Na+ [cytosol] | several | - | SLC6A15 or SLC38A1 or SLC38A2 or SLC38A4 or SLC6A19 or SLC22A5 | 12845534
MAR05461 | glycine [cytosol] + methionine [extracellular] ⇌ glycine [extracellular] + methionine [cytosol] | several | - | SLC7A5 | 14770309, 14770310
MAR05076 | glycine [extracellular] → glycine [cytosol] | several | - | (SLC7A8 and SLC3A2) or SLC7A2 or SLC7A5 or SLC36A1 or SLC7A10 or SLC7A1 or SLC43A1 or SLC7A7 or SLC6A18 or SLC7A3 or SLC43A2 | 12930836, 16288981, 911815, 10049700, 10574970, 11389679, 11557028, 11564694, 12824232, 14574404
MAR05459 | glutamine [cytosol] + glycine [extracellular] ⇌ glutamine [extracellular] + glycine [cytosol] | several | - | SLC7A5 | 14770309, 14770310
MAR05078 | glutamine [cytosol] ⇌ glutamine [extracellular] | several | - | (SLC7A8 and SLC3A2) or SLC7A2 or SLC7A5 or SLC36A1 or SLC7A1 or SLC43A1 or SLC7A7 or SLC7A3 or SLC43A2 | 12930836, 16288981, 911815, 10049700, 10574970, 11389679, 11557028, 11564694, 12824232, 14574404
MAR05308 | glutamine [extracellular] + Na+ [extracellular] → glutamine [cytosol] + Na+ [cytosol] | several | - | SLC6A15 or SLC1A5 or SLC38A1 or SLC38A2 or SLC38A4 or SLC6A19 | 12845534, 10823827, 11452978, 15632147
MAR05487 | glutamine [cytosol] + serine [extracellular] ⇌ glutamine [extracellular] + serine [cytosol] | several | - | SLC7A5 or SLC7A10 or SLC3A2 | 14770309, 14770310
MAR05310 | glutamine [extracellular] + H+ [cytosol] + 2 Na+ [extracellular] → glutamine [cytosol] + H+ [extracellular] + 2 Na+ [cytosol] | several | - | SLC38A5 or SLC38A3 | -
MAR05488 | glutamine [cytosol] + methionine [extracellular] ⇌ glutamine [extracellular] + methionine [cytosol] | several | - | SLC7A5 | 14770309, 14770310
MAR05489 | glutamine [cytosol] + tryptophan [extracellular] ⇌ glutamine [extracellular] + tryptophan [cytosol] | several | - | SLC7A5 | 14770309, 14770310
MAR05490 | glutamine [cytosol] + phenylalanine [extracellular] ⇌ glutamine [extracellular] + phenylalanine [cytosol] | several | - | SLC7A5 | 14770309, 14770310
MAR05491 | glutamine [cytosol] + tyrosine [extracellular] ⇌ glutamine [extracellular] + tyrosine [cytosol] | several | - | SLC7A5 | 14770309, 14770310
MAR05492 | cysteine [cytosol] + glutamine [extracellular] ⇌ cysteine [extracellular] + glutamine [cytosol] | several | - | (SLC7A10 and SLC3A2) or (SLC7A5 and SLC3A2) | 14770309, 14770310
MAR05084 | cysteine [extracellular] → cysteine [cytosol] | several | - | (SLC7A8 and SLC3A2) or SLC7A2 or SLC7A5 or SLC36A1 or SLC7A10 or SLC7A1 or SLC43A1 or SLC7A7 or SLC7A3 or SLC43A2 | 12930836, 16288981, 911815, 10049700, 10574970, 11389679, 11557028, 11564694, 12824232, 14574404
MAR05465 | cysteine [cytosol] + glycine [extracellular] ⇌ cysteine [extracellular] + glycine [cytosol] | several | - | (SLC7A8 and SLC3A2) or SLC7A5 | 14770309, 14770310
MAR05504 | cysteine [cytosol] + serine [extracellular] ⇌ cysteine [extracellular] + serine [cytosol] | several | - | SLC7A5 | 14770309, 14770310
MAR05515 | cysteine [cytosol] + methionine [extracellular] ⇌ cysteine [extracellular] + methionine [cytosol] | several | - | SLC7A5 | 14770309, 14770310
MAR05525 | cysteine [cytosol] + tryptophan [extracellular] ⇌ cysteine [extracellular] + tryptophan [cytosol] | several | - | SLC7A5 | 14770309, 14770310
MAR05534 | cysteine [cytosol] + phenylalanine [extracellular] ⇌ cysteine [extracellular] + phenylalanine [cytosol] | several | - | SLC7A5 or ABCA1 | 14770309, 14770310
MAR05542 | cysteine [cytosol] + tyrosine [extracellular] ⇌ cysteine [extracellular] + tyrosine [cytosol] | several | - | SLC7A5 | 14770309, 14770310
MAR05550 | cysteine [extracellular] + leucine [cytosol] → cysteine [cytosol] + leucine [extracellular] | several | - | SLC7A9 and SLC3A1 | 14770309, 14770310
MAR05551 | cysteine [cytosol] + proline [extracellular] ⇌ cysteine [extracellular] + proline [cytosol] | several | - | SLC7A5 | 14770309, 14770310
MAR05552 | asparagine [cytosol] + cysteine [extracellular] ⇌ asparagine [extracellular] + cysteine [cytosol] | several | - | SLC7A5 | 14770309, 14770310
MAR05088 | asparagine [extracellular] → asparagine [cytosol] | several | - | (SLC7A8 and SLC3A2) or SLC7A2 or SLC7A5 or SLC36A1 or SLC7A1 or SLC43A1 or SLC7A7 or SLC7A3 or SLC43A2 | 12930836, 16288981, 911815, 10049700, 10574970, 11389679, 11557028, 11564694, 12824232, 14574404
MAR05468 | asparagine [cytosol] + glycine [extracellular] ⇌ asparagine [extracellular] + glycine [cytosol] | several | - | SLC7A5 | 14770309, 14770310
MAR05311 | asparagine [extracellular] + Na+ [extracellular] → asparagine [cytosol] + Na+ [cytosol] | several | - | SLC6A15 or SLC38A1 or SLC38A2 or SLC38A4 | 12845534, 10823827, 11452978, 15632147
MAR05495 | asparagine [cytosol] + glutamine [extracellular] ⇌ asparagine [extracellular] + glutamine [cytosol] | several | - | SLC7A5 | 14770309, 14770310
MAR05313 | asparagine [extracellular] + H+ [cytosol] + 2 Na+ [extracellular] → asparagine [cytosol] + H+ [extracellular] + 2 Na+ [cytosol] | several | - | SLC38A5 or SLC38A3 | -
MAR05507 | asparagine [cytosol] + serine [extracellular] ⇌ asparagine [extracellular] + serine [cytosol] | several | - | SLC7A5 | 14770309, 14770310
MAR05518 | asparagine [cytosol] + methionine [extracellular] ⇌ asparagine [extracellular] + methionine [cytosol] | several | - | SLC7A5 | 14770309, 14770310
MAR05528 | asparagine [cytosol] + tryptophan [extracellular] ⇌ asparagine [extracellular] + tryptophan [cytosol] | several | - | SLC7A5 or ABCA1 | 14770309, 14770310
MAR05537 | asparagine [cytosol] + phenylalanine [extracellular] ⇌ asparagine [extracellular] + phenylalanine [cytosol] | several | - | SLC7A5 or ABCA1 | 14770309, 14770310
MAR05545 | asparagine [cytosol] + tyrosine [extracellular] ⇌ asparagine [extracellular] + tyrosine [cytosol] | several | - | SLC7A5 | 14770309, 14770310
MAR05558 | asparagine [cytosol] + leucine [extracellular] ⇌ asparagine [extracellular] + leucine [cytosol] | several | - | SLC7A5 | 14770309, 14770310
MAR05563 | asparagine [cytosol] + proline [extracellular] ⇌ asparagine [extracellular] + proline [cytosol] | several | - | SLC7A5 | 14770309, 14770310
MAR05568 | asparagine [cytosol] + valine [extracellular] ⇌ asparagine [extracellular] + valine [cytosol] | several | - | SLC7A5 | 14770309, 14770310
MAR05569 | asparagine [cytosol] + threonine [extracellular] ⇌ asparagine [extracellular] + threonine [cytosol] | several | - | SLC7A5 | 14770309, 14770310
MAR05570 | asparagine [cytosol] + homoserine [extracellular] ⇌ asparagine [extracellular] + homoserine [cytosol] | several | - | SLC7A5 | 14770309, 14770310
MAR05571 | asparagine [cytosol] + isoleucine [extracellular] ⇌ asparagine [extracellular] + isoleucine [cytosol] | several | - | SLC7A5 | 14770309, 14770310
MAR05752 | asparagine [extracellular] + glycine [cytosol] + Na+ [extracellular] → asparagine [cytosol] + glycine [extracellular] + Na+ [cytosol] | several | - | SLC7A6 | 14770309, 14770310
MAR05597 | asparagine [cytosol] + glycine [extracellular] + Na+ [extracellular] → asparagine [extracellular] + glycine [cytosol] + Na+ [cytosol] | several | - | SLC7A6 or SLC7A5 | 14770309, 14770310
MAR05754 | asparagine [extracellular] + glutamine [cytosol] + Na+ [extracellular] → asparagine [cytosol] + glutamine [extracellular] + Na+ [cytosol] | several | - | SLC7A6 or SLC1A5 | 14770309, 14770310
MAR05627 | asparagine [cytosol] + glutamine [extracellular] + Na+ [extracellular] → asparagine [extracellular] + glutamine [cytosol] + Na+ [cytosol] | several | - | SLC7A6 or SLC1A5 | 14770309, 14770310
MAR05755 | asparagine [extracellular] + Na+ [extracellular] + serine [cytosol] → asparagine [cytosol] + Na+ [cytosol] + serine [extracellular] | several | - | SLC7A6 or SLC1A5 | 14770309, 14770310
MAR05642 | asparagine [cytosol] + Na+ [extracellular] + serine [extracellular] → asparagine [extracellular] + Na+ [cytosol] + serine [cytosol] | several | - | SLC7A6 or SLC1A5 | 14770309, 14770310
MAR05756 | asparagine [extracellular] + methionine [cytosol] + Na+ [extracellular] → asparagine [cytosol] + methionine [extracellular] + Na+ [cytosol] | several | - | SLC7A6 | 14770309, 14770310
MAR05657 | asparagine [cytosol] + methionine [extracellular] + Na+ [extracellular] → asparagine [extracellular] + methionine [cytosol] + Na+ [cytosol] | several | - | SLC7A6 or SLC7A5 | 14770309, 14770310
MAR05757 | asparagine [extracellular] + Na+ [extracellular] + tryptophan [cytosol] → asparagine [cytosol] + Na+ [cytosol] + tryptophan [extracellular] | several | - | SLC7A6 | 14770309, 14770310
MAR05672 | asparagine [cytosol] + Na+ [extracellular] + tryptophan [extracellular] → asparagine [extracellular] + Na+ [cytosol] + tryptophan [cytosol] | several | - | SLC7A6 or SLC7A5 | 14770309, 14770310
MAR05758 | asparagine [extracellular] + Na+ [extracellular] + phenylalanine [cytosol] → asparagine [cytosol] + Na+ [cytosol] + phenylalanine [extracellular] | several | - | SLC7A6 | 14770309, 14770310
MAR05687 | asparagine [cytosol] + Na+ [extracellular] + phenylalanine [extracellular] → asparagine [extracellular] + Na+ [cytosol] + phenylalanine [cytosol] | several | - | SLC7A6 | 14770309, 14770310
MAR05759 | asparagine [extracellular] + Na+ [extracellular] + tyrosine [cytosol] → asparagine [cytosol] + Na+ [cytosol] + tyrosine [extracellular] | several | - | SLC7A6 | 14770309, 14770310
MAR05702 | asparagine [cytosol] + Na+ [extracellular] + tyrosine [extracellular] → asparagine [extracellular] + Na+ [cytosol] + tyrosine [cytosol] | several | - | SLC7A6 | 14770309, 14770310
MAR05760 | asparagine [extracellular] + cysteine [cytosol] + Na+ [extracellular] → asparagine [cytosol] + cysteine [extracellular] + Na+ [cytosol] | several | - | SLC7A6 or SLC1A5 | 14770309, 14770310
MAR05717 | asparagine [cytosol] + cysteine [extracellular] + Na+ [extracellular] → asparagine [extracellular] + cysteine [cytosol] + Na+ [cytosol] | several | - | SLC7A6 or SLC1A5 or SLC1A4 | 14770309, 14770310
MAR05761 | asparagine [extracellular] + leucine [cytosol] + Na+ [extracellular] → asparagine [cytosol] + leucine [extracellular] + Na+ [cytosol] | several | - | SLC7A6 | 14770309, 14770310
MAR05732 | asparagine [cytosol] + leucine [extracellular] + Na+ [extracellular] → asparagine [extracellular] + leucine [cytosol] + Na+ [cytosol] | several | - | SLC7A6 | 14770309, 14770310
MAR05762 | asparagine [extracellular] + Na+ [extracellular] + proline [cytosol] → asparagine [cytosol] + Na+ [cytosol] + proline [extracellular] | several | - | SLC7A6 | 14770309, 14770310
MAR05747 | asparagine [cytosol] + Na+ [extracellular] + proline [extracellular] → asparagine [extracellular] + Na+ [cytosol] + proline [cytosol] | several | - | SLC7A6 | 14770309, 14770310
MAR05763 | asparagine [extracellular] + Na+ [extracellular] + valine [cytosol] → asparagine [cytosol] + Na+ [cytosol] + valine [extracellular] | several | - | SLC7A6 | 14770309, 14770310
MAR05778 | asparagine [cytosol] + Na+ [extracellular] + valine [extracellular] → asparagine [extracellular] + Na+ [cytosol] + valine [cytosol] | several | - | SLC7A6 | 14770309, 14770310
MAR05764 | asparagine [extracellular] + Na+ [extracellular] + threonine [cytosol] → asparagine [cytosol] + Na+ [cytosol] + threonine [extracellular] | several | - | SLC7A6 or SLC1A5 | 14770309, 14770310
MAR05793 | asparagine [cytosol] + Na+ [extracellular] + threonine [extracellular] → asparagine [extracellular] + Na+ [cytosol] + threonine [cytosol] | several | - | SLC7A6 or SLC1A5 | 14770309, 14770310
MAR05765 | asparagine [extracellular] + homoserine [cytosol] + Na+ [extracellular] → asparagine [cytosol] + homoserine [extracellular] + Na+ [cytosol] | several | - | SLC7A6 | 14770309, 14770310
MAR05808 | asparagine [cytosol] + homoserine [extracellular] + Na+ [extracellular] → asparagine [extracellular] + homoserine [cytosol] + Na+ [cytosol] | several | - | SLC7A6 | 14770309, 14770310
MAR05766 | asparagine [extracellular] + isoleucine [cytosol] + Na+ [extracellular] → asparagine [cytosol] + isoleucine [extracellular] + Na+ [cytosol] | several | - | SLC7A6 | 14770309, 14770310
MAR05823 | asparagine [cytosol] + isoleucine [extracellular] + Na+ [extracellular] → asparagine [extracellular] + isoleucine [cytosol] + Na+ [cytosol] | several | - | SLC7A6 | 14770309, 14770310
MAR05882 | asparagine [extracellular] + lysine [cytosol] + Na+ [extracellular] → asparagine [cytosol] + lysine [extracellular] + Na+ [cytosol] | several | - | SLC7A6 | 14770309, 14770310
MAR05918 | asparagine [cytosol] + lysine [extracellular] → asparagine [extracellular] + lysine [cytosol] | several | - | SLC7A9 and SLC7A6 and SLC3A1 | 14770309, 14770310
MAR05884 | asparagine [extracellular] + Na+ [extracellular] + ornithine [cytosol] → asparagine [cytosol] + Na+ [cytosol] + ornithine [extracellular] | several | - | SLC7A6 | 14770309, 14770310
MAR05950 | asparagine [cytosol] + ornithine [extracellular] → asparagine [extracellular] + ornithine [cytosol] | several | - | SLC7A9 and SLC7A6 and SLC3A1 | 14770309, 14770310
MAR05885 | asparagine [extracellular] + histidine [cytosol] + Na+ [extracellular] → asparagine [cytosol] + histidine [extracellular] + Na+ [cytosol] | several | - | SLC7A6 | 14770309, 14770310
MAR05966 | asparagine [cytosol] + histidine [extracellular] → asparagine [extracellular] + histidine [cytosol] | several | - | SLC7A9 and SLC7A6 and SLC3A1 | 14770309, 14770310
MAR05886 | asparagine [extracellular] + citrulline [cytosol] + Na+ [extracellular] → asparagine [cytosol] + citrulline [extracellular] + Na+ [cytosol] | several | - | SLC7A6 | 14770309, 14770310
MAR05982 | asparagine [cytosol] + citrulline [extracellular] → asparagine [extracellular] + citrulline [cytosol] | several | - | SLC7A9 and SLC7A6 and SLC3A1 | 14770309, 14770310
MAR06382 | asparagine [extracellular] + H+ [cytosol] + Na+ [extracellular] → asparagine [cytosol] + H+ [extracellular] + Na+ [cytosol] | several | - | SLC38A5 or SLC38A1 or SLC38A2 or SLC38A4 | 12845534
MAR05096 | asparagine [cytosol] → asparagine [mitochondria] | several | - | - | 11452978
Transport of L-Asparagine by Atb0 Transporter | asparagine [extracellular] + chloride [extracellular] + 2 Na+ [extracellular] → asparagine [cytosol] + chloride [cytosol] + 2 Na+ [cytosol] | several | - | SLC6A14 | 18195088
Asparagine Transport by B0At3 | asparagine [extracellular] + chloride [extracellular] + Na+ [extracellular] → asparagine [cytosol] + chloride [cytosol] + Na+ [cytosol] | several | - | CLTRN and SLC6A18 | -
MAR04849 | citrulline [cytosol] ⇌ citrulline [extracellular] | several | - | SLC7A2 | 14770310, 11004451, 15465786, 16082501, 17466261, 7718542, 10049700, 10072483, 10391915, 10574970, 11311135, 11389679, 11557028, 11564694, 11742812, 11827462, 12117417, 12824232, 14574404, 7690540, 9751058, 9759917, 12883891, 16288981, 1904693, 4424190, 6432599, 9868191

Subsystem: Transport reactions